One carbon pool by folate in Lacticaseibacillus sharpeae JCM 1186 = DSM 20505
Subsystem of Lactobacillus sharpeae JCM 1186 = DSM 20505 (Tjmoutinho/Lactobacillus), a genome-scale metabolic model of Lacticaseibacillus sharpeae JCM 1186 = DSM 20505. It holds 11 reactions and 7 genes.
The model file names no subsystems; reactions are grouped by the subsystem or pathway that their identifiers have in BiGG, VMH, KEGG or MetaCyc, so a group may be only a fragment of its pathway.

- NADP + 5-Methyltetrahydrofolate <=> NADPH + H+ + 5-10-Methylenetetrahydrofolate in the cytosol. 5-methyltetrahydrofolate:NADP+ oxidoreductase (EC 1.5.1.20), encoded by 1291052_._5_._peg_._1303.
- NADP + 5-10-Methylenetetrahydrofolate <=> NADPH + 5-10-Methenyltetrahydrofolate in the cytosol. 5,10-methylenetetrahydrofolate:NADP+ oxidoreductase (EC 1.5.1.5), encoded by 1291052_._5_._peg_._522 and 1291052_._5_._peg_._522.
- H2O + 5-10-Methenyltetrahydrofolate <=> H+ + 10-Formyltetrahydrofolate in the cytosol. 5,10-Methenyltetrahydrofolate 5-hydrolase(decyclizing) (EC 3.5.4.9), encoded by 1291052_._5_._peg_._831 or (1291052_._5_._peg_._522 and 1291052_._5_._peg_._522).
- ATP + Formate + Tetrahydrofolate <=> ADP + Phosphate + 10-Formyltetrahydrofolate in the cytosol. Formate:tetrahydrofolate ligase (ADP-forming) (EC 6.3.4.3), encoded by 1291052_._5_._peg_._831.
- 2 H+ + Tetrahydrofolate + N-Formyl-GAR <=> H2O + 5-10-Methenyltetrahydrofolate + GAR in the cytosol. rxn03005 (EC 2.1.2.2), encoded by 1291052_._5_._peg_._340.
- H2O + 5-10-Methenyltetrahydrofolate <=> H+ + 5-Formyltetrahydrofolate in the cytosol. S-Aminomethyldihydrolipoylprotein:(6S)-tetrahydrofolate aminomethyltransferase (ammonia-forming) (EC 2.1.2.10), encoded by 1291052_._5_._peg_._340.
- L-Glutamate + 5-Formyltetrahydrofolate <=> H+ + Tetrahydrofolate + N-Formyl-L-glutamate in the cytosol. 5-Formyltetrahydrofolate:L-glutamate N-formiminotransferase (EC 2.1.2.5), encoded by 1291052_._5_._peg_._31.
- NADP + Tetrahydrofolate <=> NADPH + H+ + Dihydrofolate in the cytosol. 5,6,7,8-Tetrahydrofolate:NADP+ oxidoreductase (EC 1.5.1.3), encoded by 1291052_._5_._peg_._912.
- NADP + Dihydrofolate <=> NADPH + H+ + Folate in the cytosol. Dihydrofolate:NADP+ oxidoreductase (EC 1.5.1.3), encoded by 1291052_._5_._peg_._912.
- ATP + 5-Formyltetrahydrofolate => ADP + Phosphate + 5-10-Methenyltetrahydrofolate in the cytosol. 5-Formyltetrahydrofolate cyclo-ligase (ADP-forming) (EC 6.3.3.2), encoded by 1291052_._5_._peg_._189.
- NAD + 5-Methyltetrahydrofolate <=> NADH + H+ + 5-10-Methylenetetrahydrofolate in the cytosol. 5-methyltetrahydrofolate:NAD+ oxidoreductase (EC 1.5.1.20), encoded by 1291052_._5_._peg_._1303.

Genes: 1291052_._5_._peg_._1303, 1291052_._5_._peg_._522, 1291052_._5_._peg_._31, 1291052_._5_._peg_._831, 1291052_._5_._peg_._189, 1291052_._5_._peg_._340, 1291052_._5_._peg_._912